Transport in an organism or community that the file does not name
Subsystem of gapfilled_cpd10516_c0 (C-CoMP-STC/GEM-mit1002), a genome-scale metabolic model of an organism or community that the file does not name. It holds 75 reactions and 88 genes.
The model file names no subsystems; reactions are grouped by the subsystem or pathway that their identifiers have in BiGG, VMH, KEGG or MetaCyc, so a group may be only a fragment of its pathway.

- H+ [extracellular] + Fumarate [extracellular] <-> H+ [cytosol] + Fumarate [cytosol]. Transport of dicarboxylates, extracellular (EC 2.A.56.-.-), encoded by 2342.
- 2 H+ [cytosol] + H2 [cytosol] + Ubiquinone-8 [cytosol] -> 2 H+ [extracellular] + Ubiquinol-8 [cytosol]. hydrogenase (ubiquinone-8: 2 protons) (periplasm) (EC 1.18.99.1), encoded by 3728 or 3503.
- Succinate [extracellular] + H+ [extracellular] <-> Succinate [cytosol] + H+ [cytosol]. Transport of succinate, extracellular (EC 2.A.56.-.-), encoded by 2342.
- H2O [cytosol] + ATP [cytosol] + Pb [cytosol] -> ADP [cytosol] + Phosphate [cytosol] + H+ [cytosol] + Pb [extracellular]. Lead (Pb+2) ABC transporter, encoded by 275 or 318.
- PPi [cytosol] + H+ [cytosol] -> PPi [extracellular] + H+ [extracellular]. phosphate ABC transporter permease protein, encoded by 856.
- L-Proline [extracellular] + Na+ [extracellular] <-> L-Proline [cytosol] + Na+ [cytosol]. Na+/Proline-L symporter, encoded by 1236 or 1805.
- H2O [cytosol] + ATP [cytosol] + Cd2+ [cytosol] -> ADP [cytosol] + Phosphate [cytosol] + H+ [cytosol] + Cd2+ [extracellular]. Cadmium-translocating P-type ATPase (EC 3.6.3.3, 3.6.3.46, 3.A.3.-.-), encoded by 275 or 318.
- H+ [extracellular] + K+ [extracellular] + Cd2+ [cytosol] <-> H+ [cytosol] + K+ [cytosol] + Cd2+ [extracellular]. cadminum transport out via antiport, encoded by 1975 or 290 or 3714 or 1974.
- H2O [cytosol] + ATP [cytosol] + Cbl [extracellular] -> ADP [cytosol] + Phosphate [cytosol] + H+ [cytosol] + Cbl [cytosol]. Cob(1)alamin transport via ABC system (periplasm) (EC 3.6.3.33), encoded by 3039 or 1341.
- H+ [extracellular] + Inosine [extracellular] <-> H+ [cytosol] + Inosine [cytosol]. INSt2r, encoded by 1195.
- L-Glutamate [extracellular] + Na+ [extracellular] <-> L-Glutamate [cytosol] + Na+ [cytosol]. Na+/glutamate symport, encoded by 1479.
- L-Glutamate [extracellular] + H+ [extracellular] <-> L-Glutamate [cytosol] + H+ [cytosol]. GLUt2, encoded by 1479 or 1634.
- H+ [extracellular] + Cytidine [extracellular] <-> H+ [cytosol] + Cytidine [cytosol]. Transport of cytidine, extracellular, encoded by 1195.
- Ca2+ [cytosol] + H+ [extracellular] <-> Ca2+ [extracellular] + H+ [cytosol]. calcium transport in/out via proton antiporter (EC 2.A.19.-.-), encoded by 1329 or 813.
- NADH [cytosol] + NADP [cytosol] + 2 H+ [extracellular] <-> NAD [cytosol] + NADPH [cytosol] + 2 H+ [cytosol]. NAD(P) transhydrogenase (periplasm) (EC 1.6.1.1), encoded by 3260 or 3788 or 3786 or 3787.
- H+ [extracellular] + Thymidine [extracellular] <-> H+ [cytosol] + Thymidine [cytosol]. Transport of thymidine, extracellular, encoded by 1195.
- (R)-3-Hydroxybutanoate [extracellular] <-> (R)-3-Hydroxybutanoate [cytosol]. transport of (r)-3-hydroxybutanoate [extraorganism-cytosol](passive), encoded by 1398.
- NH3 [extracellular] <-> NH3 [cytosol]. Ammonia transport via diffusion, encoded by 400 or 1749.
- H2O [cytosol] + ATP [cytosol] + Ni2+ [extracellular] -> ADP [cytosol] + Phosphate [cytosol] + H+ [cytosol] + Ni2+ [cytosol]. nickel transport via ABC system (EC 3.6.3.24, 7.2.2.i), encoded by 2834 or 2836.
- H+ [extracellular] + K+ [extracellular] <-> H+ [cytosol] + K+ [cytosol]. potassium irreversible transport via proton symporter (EC 2.A.37.-.-), encoded by 16 or 15.
- H2O [cytosol] + ATP [cytosol] + Phosphate [extracellular] -> ADP [cytosol] + 2 Phosphate [cytosol] + H+ [cytosol]. phosphate-transporting ATPase (EC 3.6.3.27, 3.A.1.7.-, 7.3.2.1), encoded by 732 or 852 or 854 or 1729 or 853.
- 0.5 O2 [cytosol] + 2.5 H+ [cytosol] + Ubiquinol-8 [cytosol] -> H2O [cytosol] + 2.5 H+ [extracellular] + Ubiquinone-8 [cytosol]. cytochrome oxidase bo3 (ubiquinol-8: 2.5 protons), encoded by 1865 or 3805 or 3808 or (794 and 795) or 3806 or 3807 or ((3727 or 3504) and (3728 or 3503)).
- H+ [extracellular] + Deoxyadenosine [extracellular] <-> H+ [cytosol] + Deoxyadenosine [cytosol]. Transport of deoxyadenosine, extracellular, encoded by 1195.
- H+ [extracellular] + Uridine [extracellular] <-> H+ [cytosol] + Uridine [cytosol]. Uridine permease, encoded by 1195.
- H+ [extracellular] + Palmitate [extracellular] <-> H+ [cytosol] + Palmitate [cytosol]. Hexadecanoate transport via proton symport, encoded by 3769.
- H+ [extracellular] + Deoxycytidine [extracellular] <-> H+ [cytosol] + Deoxycytidine [cytosol]. Transport of deoxycytidine, extracellular, encoded by 3387.
- H+ [extracellular] + Carnitine [extracellular] <-> H+ [cytosol] + Carnitine [cytosol]. L-carnitine outward transport (H+ antiport), encoded by 73.
- H+ [extracellular] + Xylose [extracellular] <-> H+ [cytosol] + Xylose [cytosol]. D-xylose transport in via proton symport, encoded by 3723.
- L-Aspartate [extracellular] + H+ [extracellular] <-> L-Aspartate [cytosol] + H+ [cytosol]. Aspartate-H+ symport, encoded by 1479 or 1634.
- L-Alanine [extracellular] + H+ [extracellular] <-> L-Alanine [cytosol] + H+ [cytosol]. L-alanine transport in via proton symport, encoded by 1441.
- L-Alanine [extracellular] + Na+ [extracellular] <-> L-Alanine [cytosol] + Na+ [cytosol]. Alanine-Sodium symporter, encoded by 1441.
- H+ [extracellular] + XAN [extracellular] <-> H+ [cytosol] + XAN [cytosol]. Xanthine ion-coupled transport (EC 2.A.40.-.-), encoded by 1524.
- H+ [extracellular] + Allantoin [extracellular] <-> H+ [cytosol] + Allantoin [cytosol]. allantoin transport in via proton symport, encoded by 3348.
- H2O [cytosol] + ATP [cytosol] + Heme [extracellular] -> ADP [cytosol] + Phosphate [cytosol] + Heme [cytosol] + H+ [cytosol]. Heme transport via ABC system, encoded by 939 or 937 or 938 or 936.
- H+ [extracellular] + D-Alanine [extracellular] <-> H+ [cytosol] + D-Alanine [cytosol]. D-alanine transport via proton symport (EC 2.A.3.1.-), encoded by 1441.
- H+ [extracellular] + Galactose [extracellular] <-> H+ [cytosol] + Galactose [cytosol]. D-galactose transport in via proton symport, encoded by 3049.
- H+ [extracellular] + Cytosine [extracellular] <-> H+ [cytosol] + Cytosine [cytosol]. cytosine transport in via proton symport, encoded by 3348.
- Glycine [extracellular] + Na+ [extracellular] <-> Glycine [cytosol] + Na+ [cytosol]. glycine transport in via sodium symport (periplasm), encoded by 2309.
- H+ [extracellular] + Thiamin [extracellular] <-> H+ [cytosol] + Thiamin [cytosol]. Thiamine transporter, encoded by 3348.
- H+ [extracellular] + Acetoacetate [extracellular] <-> H+ [cytosol] + Acetoacetate [cytosol]. acetoacetate transport via proton symport, encoded by 2470.
- H+ [extracellular] + Butyrate [extracellular] <-> H+ [cytosol] + Butyrate [cytosol]. Butyrate transport via proton symport, reversible, encoded by 2470.
- H+ [extracellular] + L-Lactate [extracellular] <-> H+ [cytosol] + L-Lactate [cytosol]. L-lactate reversible transport via proton symport, encoded by 2583.
- Phosphate [cytosol] + H+ [cytosol] -> Phosphate [extracellular] + H+ [extracellular]. Inorganic phosphate transporter (EC 2.A.20.-.-), encoded by 856.
- Zn2+ [cytosol] + H+ [extracellular] + K+ [extracellular] <-> Zn2+ [extracellular] + H+ [cytosol] + K+ [cytosol]. ZN2t4, encoded by 1975 or 290 or 3714 or 1974.
- H2O [cytosol] + ATP [cytosol] + Sulfate [extracellular] -> ADP [cytosol] + Phosphate [cytosol] + Sulfate [cytosol] + H+ [cytosol]. sulfate-transporting ATPase (EC 3.6.3.25), encoded by 1842.
- Sulfate [extracellular] + H+ [extracellular] <-> Sulfate [cytosol] + H+ [cytosol]. sulfate transport in via proton symport (EC 2.A.53.-.-), encoded by 678.
- H+ [cytosol] + Na+ [extracellular] <-> H+ [extracellular] + Na+ [cytosol]. Proton sodium antiport, encoded by 3048 or 2494 or ((72 or 3718 or 1947) and 522) or 522 or 504 or 1329 or 813 or 379.
- 2 H+ [cytosol] + Nitrate [cytosol] + Menaquinol 8 [cytosol] <-> H2O [cytosol] + 2 H+ [extracellular] + Nitrite [cytosol] + Menaquinone 8 [cytosol]. Nitrate reductase (Menaquinol-8) (periplasm), encoded by 681 or 679.
- 3 H+ [extracellular] + Nitrate [cytosol] + Cytochrome-C-red [cytosol] <-> H2O [cytosol] + Nitrite [cytosol] + Cytochrome-C-ox [cytosol]. Nitrate reductase cytochrome-c type (2 protons translocated), encoded by 680 or 681 or 679.
- H+ [extracellular] + BET [extracellular] <-> H+ [cytosol] + BET [cytosol]. Glycine betaine transport via proton symport, reversible (EC 2.A.1.6.-), encoded by 73.
- H+ [extracellular] + Myristic acid [extracellular] <-> H+ [cytosol] + Myristic acid [cytosol]. Tetradecanoate transport via proton symport, encoded by 3769.
- Mn2+ [extracellular] + H+ [extracellular] -> Mn2+ [cytosol] + H+ [cytosol]. manganese transport in via proton symport (EC 2.A.55.-.-), encoded by 3070.
- H+ [extracellular] + Guanosine [extracellular] <-> H+ [cytosol] + Guanosine [cytosol]. Guanosine ion-coupled transport, encoded by 1195.
- 2 H+ [cytosol] + Nitrate [cytosol] + Ubiquinol-8 [cytosol] -> H2O [cytosol] + 2 H+ [extracellular] + Nitrite [cytosol] + Ubiquinone-8 [cytosol]. Nitrate reductase (Ubiquinol-8) (periplasm) (EC 1.7.99.4), encoded by 681.
- H2O [cytosol] + ATP [cytosol] + Hg2+ [cytosol] -> ADP [cytosol] + Phosphate [cytosol] + H+ [cytosol] + Hg2+ [extracellular]. Mercury (Hg+2) ABC transporter (periplasm), encoded by 275 or 318.
- D-Glucose [extracellular] + Phosphoenolpyruvate [cytosol] <-> Pyruvate [cytosol] + D-glucose-6-phosphate [cytosol]. D-glucose transport via PEP:Pyr PTS, encoded by 803.
- Phosphate [extracellular] + 3 Na+ [extracellular] <-> Phosphate [cytosol] + 3 Na+ [cytosol]. phosphate transport in/out via three Na+ symporter (EC 2.A.58.-.-), encoded by 3406 or 3165.
- 0.5 O2 [cytosol] + 2 H+ [cytosol] + Menaquinol 8 [cytosol] -> H2O [cytosol] + 2 H+ [extracellular] + Menaquinone 8 [cytosol]. cytochrome oxidase bd (menaquinol-8: 2 protons) (periplasm), encoded by 3728 or 3503 or 795 or 3808 or 3806 or 794 or 3727 or 3504 or 1865 or 3805 or 3807.
- 0.5 O2 [cytosol] + 6 H+ [cytosol] + 2 Cytochrome c2+ [cytosol] -> H2O [cytosol] + 4 H+ [extracellular] + 2 Cytochrome c3+ [cytosol]. cytochrome-c oxidase (H+/e- = 2) (EC 1.9.3.1), encoded by (4028 or 3913) and (4027 or 3914) and (3911 or 4028).
- H2O [cytosol] + ATP [cytosol] + Vitamin B12 [extracellular] -> ADP [cytosol] + Phosphate [cytosol] + H+ [cytosol] + Vitamin B12 [cytosol]. Vitamin ABC transport, encoded by 3039 or 1341.
- H+ [extracellular] + Choline [extracellular] <-> H+ [cytosol] + Choline [cytosol]. choline transport via proton symport (periplasm), encoded by 73 or 3219.
- H+ [extracellular] + Uracil [extracellular] <-> H+ [cytosol] + Uracil [cytosol]. Uracil permease (EC 2.A.40.-.-), encoded by 3348.
- H+ [extracellular] + ocdca [extracellular] <-> H+ [cytosol] + ocdca [cytosol]. Octadecanoate transport via proton symport, encoded by 3769.
- K+ [extracellular] <-> K+ [cytosol]. Potassium uptake (EC 1.A.1.-.-), encoded by 1534 or 3234 or 2407 or 1692 or 3632.
- H+ [extracellular] + Adenine [extracellular] <-> H+ [cytosol] + Adenine [cytosol]. adenine transport in via proton symport, encoded by 1195.
- H2O [cytosol] + ATP [cytosol] + Calomide [extracellular] -> ADP [cytosol] + Phosphate [cytosol] + H+ [cytosol] + Calomide [cytosol]. Adenosylcobalamin transport via ABC system (periplasm) (EC 3.6.3.33), encoded by 1341 or 3039.
- H2O [cytosol] -> H2O [extracellular]. H2Ot5, no gene assigned.
- H2O [cytosol] + ATP [cytosol] + Mg [extracellular] -> ADP [cytosol] + Phosphate [cytosol] + H+ [cytosol] + Mg [cytosol]. Mg2+-importing ATPase (EC 3.6.3.2, 7.2.2.m), no gene assigned.
- H2O [cytosol] + ATP [cytosol] + fe3 [extracellular] -> ADP [cytosol] + Phosphate [cytosol] + H+ [cytosol] + fe3 [cytosol]. ATP phosphohydrolase (ferric-ion-transporting) (EC 3.6.3.30, 7.2.2.e), no gene assigned.
- O2 [extracellular] <-> O2 [cytosol]. O2 transport via diffusion, no gene assigned.
- Methanol [extracellular] <-> Methanol [cytosol]. Methanol diffusion, no gene assigned.
- CO2 [extracellular] <-> CO2 [cytosol]. CO2 transporter via diffusion, no gene assigned.
- H+ [cytosol] + fe3 [extracellular] -> H+ [extracellular] + fe3 [cytosol]. TRANS-RXNBWI-115525, no gene assigned.
- H2O [cytosol] + ATP [cytosol] + Cu2+ [extracellular] -> ADP [cytosol] + Phosphate [cytosol] + Cu2+ [cytosol] + H+ [cytosol]. Copper transport via ABC system, encoded by 2054 or 275 or 318.
- H2O [cytosol] + ATP [cytosol] + Cu2+ [cytosol] -> ADP [cytosol] + Phosphate [cytosol] + Cu2+ [extracellular] + H+ [cytosol]. Copper-transporting ATPase (EC 3.6.3.-, 3.6.3.4, 3.A.3.-.-), encoded by 2054 or 275 or 318.

Genes: 2342, 3728, 3503, 275, 318, 856, 1236, 1805, 3039, 1341, 1195, 1479, 1329, 813, 2054, 3260, 3788, 3786, 3787, 1398, 400, 1749, 2834, 2836, 16, 15, 732, 852, 854, 1729, 853, 1865, 3805, 3808, 794, 795, 3806, 3807, 3727, 3504, 3769, 3387, 73, 3723, 1634, 1441, 1524, 3348, 939, 937, 938, 936, 3049, 2309, 2470, 2583, 1975, 290, 3714, 1974, 1842, 3048, 2494, 72, 3718, 1947, 522, 504, 379, 681, 679, 3070, 803, 3406, 3165, 678, 4028, 3913, 4027, 3914, 3911, 3219, 1534, 3234, 2407, 1692, 3632, 680